Glycerophospholipid metabolism in Clostridium acetobutylicum ATCC 824
Subsystem of Clostridium_acetobutylicum_ATCC_824_SEED_model (marcelo-nd/bacarena_DF), a genome-scale metabolic model of Clostridium acetobutylicum ATCC 824. It holds 4 reactions and 1 gene.
The model file names no subsystems; reactions are grouped by the subsystem or pathway that their identifiers have in BiGG, VMH, KEGG or MetaCyc, so a group may be only a fragment of its pathway.

1. sn-Glycero-3-phosphocholine glycerophosphohydrolase (rxn00758_c0), EC 3.1.4.2, 3.1.4.46
   H2O + Glycerophosphocholine → H+ + Glycerol-3-phosphate + Choline  (cytosol_0)
   Genes: fig|272562.61.peg.16

2. sn-Glycero-3-phosphoethanolamine glycerophosphohydrolase (rxn01073_c0), EC 3.1.4.2, 3.1.4.46
   H2O + Glycerophosphoethanolamine ⇌ H+ + Glycerol-3-phosphate + Aminoethanol  (cytosol_0)
   Genes: fig|272562.61.peg.16

3. CDPglycerol phosphoglycerohydrolase (rxn00620_c0), EC 3.6.1.16
   2 H+ + Glycerol-3-phosphate + CMP → H2O + CDPglycerol  (cytosol_0)
   Genes: unknown gene

4. sn-Glycerol-3-phosphate:NADP+ 2-oxidoreductase (rxn00612_c0), EC 1.1.1.94
   NADPH + H+ + Glycerone-phosphate → Glycerol-3-phosphate + NADP  (cytosol_0)
   Genes: unknown gene